Pyruvate metabolism in an organism that the file does not name
Subsystem of iCEL1314 (Mouse-GEM), a genome-scale metabolic model of an organism that the file does not name. It holds 9 reactions and 8 genes.

1. RC02531, EC 1.1.1.21
   NAD+ + D-Lactaldehyde <-> H+ + NADH + Methylglyoxal  (cytosol)
   Genes: Y39G8B.1

2. RC00199, EC 2.7.9.2
   H2O + Pyruvate + ATP -> 2 H+ + Phosphate + AMP + Phosphoenolpyruvate  (cytosol)
   Genes: T21C9.6

3. RM00216, EC 1.1.1.40
   NADP+ + L-Malate -> NADPH + Pyruvate + CO2  (mitochondrion)
   Genes: men-1

4. RM00199, EC 2.7.9.2
   H2O + Pyruvate + ATP -> 2 H+ + AMP + Phosphate + Phosphoenolpyruvate  (mitochondrion)
   Genes: T21C9.6

5. RCC0131, EC 4.2.3.3
   Glyceraldehyde 3-phosphate -> Phosphate + Methylglyoxal  (cytosol)
   Genes: unknown gene

6. RC01016, EC 4.2.3.3
   Dihydroxyacetone phosphate -> Phosphate + Methylglyoxal  (cytosol)
   Genes: unknown gene

7. RM01736, EC 3.1.2.6
   H2O + (R)-S-Lactoylglutathione -> H+ + Reduced glutathione + D-Lactate  (mitochondrion)
   Genes: Y17G7B.3

8. RM02530, EC 4.4.1.5
   Reduced glutathione + Methylglyoxal <-> (R)-S-Lactoylglutathione  (mitochondrion)
   Genes: glod-4

9. RM00197, EC 1.1.2.4
   2 Ferricytochrome c + D-Lactate -> 2 H+ + Pyruvate + 2 Ferrocytochrome C  (mitochondrion)
   Genes: F32D8.12 and (cyc-2.1 or cyc-2.2)